Cardiolipin Biosynthesis CL(14:1(11Z)/16:1(9Z)/16:1(11Z)/24:1(11Z)) (SMP0009305, PW010163)

Organism: Saccharomyces cerevisiae
Category: Metabolic

Description
The biosynthesis of cardiolipin (CL) begins in the endoplasmic reticulum. Glycerone phosphate interacts with an NADPH resulting in the release of NADP and glycerol 3-phosphate. Glycerol 3-phosphate reacts with glycerol-3-phosphate O-acyltransferase resulting in the release of 1-acyl-sn-glycerol 3-phosphate (lysophosphatidic acid or LysoPA). The resulting compound reacts with an acyl-CoA via lysophosphatidate acyltransferase, resulting in the release of a phosphatidic acid (PA or 1,2-diacyl-sn-glycerol 3-phosphate). Phosphatidic acid is transported to the mitochondrial outer membrane. Once in, it gets transported into the mitochondrial inner membrane. The phosphatidic acid reacts with cytidine triphosphate through a phosphatidate cytidyltransferase resulting in the release of a CDP-diacylglycerol (CDP-DG). The resulting compound reacts with a glycerol 3-phosphate through a CDP-diacylglycerol-glycerol-3-phosphate 3-phosphatidyltransferase resulting in the release of cytidine monophosphate and phosphatidylglycerophosphate (PGP). PGP reacts with phosphatidylglycerophosphatase GEP4 resulting in the release of phosphatidylglycerol (PG). PG reacts with a CDP-DG through a cardiolipin synthase resulting in the release of CL and cytidine monophosphate. Cardiolipin remodelling begins with the removal of an acyl chain to form 1-monolysocardiolipin (1-MLCL) via the lipase Cld1p. This is followed by the enzyme Taz1p transferring an acyl chain from a phospholipid (e.g. phosphatidylcholine) to reform cardiolipin.

Proteins
Glycerol-3-phosphate O-acyltransferase 2 (GPT2, P36148); Glycerol-3-phosphate O-acyltransferase 1 (SCT1, P32784); acyl-CoA:lyso-phospholipid acyltransferase (ALE1, Q08548); Probable 1-acyl-sn-glycerol-3-phosphate acyltransferase (SLC1, P33333); Lipase 4 (TGL4, P36165); Lysophosphatidic acid:oleoyl-CoA acyltransferase 1 (LOA1, Q06508); Lipase 5 (TGL5, Q12043); CDP-diacylglycerol--glycerol-3-phosphate 3-phosphatidyltransferase (PGS1, P25578); Phosphatidate cytidylyltransferase, mitochondrial (TAM41, P53230); Phosphatidylglycerophosphatase GEP4, mitochondrial (GEP4, P38812); Protein UPS1, mitochondrial (UPS1, Q05776); Mitochondrial distribution and morphology protein 34 (MDM34, P53083); Phosphatidate cytidylyltransferase (CDS1, P38221); Mitochondrial distribution and morphology protein 35 (MDM35, O60200); Maintenance of mitochondrial morphology protein 1 (MMM1, P41800); Mitochondrial distribution and morphology protein 10 (MDM10, P18409); Mitochondrial distribution and morphology protein 12 (MDM12, Q92328); Cardiolipin synthase (CMP-forming) (CRD1, Q07560); lipase Cldp1 (CENPK1137D_3078, N1P9W4); transacylase Taz1p (CENPK1137D_1833, N1NWI7)

Metabolites
(2E)-Hexadecenoyl-CoA; 1-MLCL(0:0/16:0/16:0/16:0); 1-palmitoylglycerol 3-phosphate; 2-MLCL(16:0/16:0/16:0/0:0); CDP-DG(14:1(11Z)/16:1(9Z)); CDP-DG(16:1(11Z)/24:1(11Z)); CL(14:1(11Z)/16:1(9Z)/16:1(11Z)/24:1(11Z)); Coenzyme A; Cytidine monophosphate; Cytidine triphosphate; Glycerol 3-phosphate; Glycerone phosphate; Hydrogen Ion; NADP; NADPH; PA(14:1(11Z)/16:1(9Z)); PG(14:1(11Z)/16:1(9Z)); PGP(14:1(11Z)/16:1(9Z)); Palmityl-CoA; Phosphate; Pyrophosphate; Water

Reactions
1. Hydrogen Ion + Glycerone phosphate + NADPH => NADP + Glycerol 3-phosphate
2. (2E)-Hexadecenoyl-CoA + Glycerol 3-phosphate => Coenzyme A + 1-palmitoylglycerol 3-phosphate; catalyst: Glycerol-3-phosphate O-acyltransferase (GPT2, SCT1)
3. Palmityl-CoA + 1-palmitoylglycerol 3-phosphate => Coenzyme A + PA(14:1(11Z)/16:1(9Z)); catalyst: oleoyl-CoA: lysophosphatidate acyltransferase (LOA1, ALE1, TGL4, SLC1, TGL5)
4. Transport: PA(14:1(11Z)/16:1(9Z)) [Mitochondrial Outer Membrane] => PA(14:1(11Z)/16:1(9Z)) [Inner Membrane]; transporter: Ups1/Mdm35p heterodimer (UPS1, MDM35)
5. Transport: PA(14:1(11Z)/16:1(9Z)) [Endoplasmic Reticulum] => PA(14:1(11Z)/16:1(9Z)) [Mitochondrial Outer Membrane]; transporter: ERMES COMPLEX (MMM1, MDM12, MDM10, MDM34)
6. Cytidine triphosphate + Hydrogen Ion + PA(14:1(11Z)/16:1(9Z)) => CDP-DG(14:1(11Z)/16:1(9Z)) + Pyrophosphate; catalyst: Phosphatidate cytidylyltransferase (CDS1, TAM41); EC 2.7.7.41
7. CDP-DG(14:1(11Z)/16:1(9Z)) + Glycerol 3-phosphate => Cytidine monophosphate + Hydrogen Ion + PGP(14:1(11Z)/16:1(9Z)); catalyst: CDP-diacylglycerol--glycerol-3-phosphate 3-phosphatidyltransferase (PGS1); EC 2.7.8.5
8. Water + PGP(14:1(11Z)/16:1(9Z)) => PG(14:1(11Z)/16:1(9Z)) + Phosphate; catalyst: Phosphatidylglycerophosphatase GEP4, mitochondrial (GEP4); EC 3.1.3.27
9. PG(14:1(11Z)/16:1(9Z)) + CDP-DG(16:1(11Z)/24:1(11Z)) => Cytidine monophosphate + Hydrogen Ion + CL(14:1(11Z)/16:1(9Z)/16:1(11Z)/24:1(11Z)); catalyst: Cardiolipin synthase (CMP-forming) (CRD1); EC 2.7.8.41
10. CL(14:1(11Z)/16:1(9Z)/16:1(11Z)/24:1(11Z)) => CL(14:1(11Z)/16:1(9Z)/16:1(11Z)/24:1(11Z)) (the change is not specified)
11. CL(14:1(11Z)/16:1(9Z)/16:1(11Z)/24:1(11Z)) => 1-MLCL(0:0/16:0/16:0/16:0); catalyst: lipase Cldp1 (CENPK1137D_3078)
12. 1-MLCL(0:0/16:0/16:0/16:0) => 2-MLCL(16:0/16:0/16:0/0:0)
13. 2-MLCL(16:0/16:0/16:0/0:0) => 2-MLCL(16:0/16:0/16:0/0:0) (the change is not specified)
14. 2-MLCL(16:0/16:0/16:0/0:0) => CL(14:1(11Z)/16:1(9Z)/16:1(11Z)/24:1(11Z)); catalyst: transacylase Taz1p (CENPK1137D_1833)